iCZ870_CGXII (zhangxinyuya/ecCZ870): Glycine, serine and threonine metabolism
Organism: an organism or community that the file does not name
18 reactions and 21 genes.
The model file names no subsystems; reactions are grouped by the subsystem or pathway that their identifiers have in BiGG, VMH, KEGG or MetaCyc, so a group may be only a fragment of its pathway.

- ATP + L-Aspartate <-> ADP + 4-Phospho-L-aspartate in the cytosol. ATP:L-aspartate 4-phosphotransferase (EC 2.7.2.4), encoded by CEY17_RS01500.
- NADPH + H+ + 4-Phospho-L-aspartate -> NADP + Phosphate + L-Aspartate4-semialdehyde in the cytosol. L-Aspartate-4-semialdehyde:NADP+ oxidoreductase (phosphorylating) (EC 1.2.1.11), encoded by CEY17_RS01505.
- NADP + L-Homoserine <-> NADPH + H+ + L-Aspartate4-semialdehyde in the cytosol. L-Homoserine:NADP+ oxidoreductase (EC 1.1.1.3), encoded by CEY17_RS06455.
- H2O + phosphoserine -> Phosphate + L-Serine in the cytosol. O-phospho-L-serine phosphohydrolase (EC 3.1.3.3), encoded by serB.
- L-Serine -> NH3 + Pyruvate in the cytosol. L-serine ammonia-lyase_c0(https://doi.org/10.1128/AEM.70.12.7148-7155.2004) (EC 4.3.1.17), encoded by CEY17_RS08780 or CEY17_RS11335.
- H2O + Glycine + 5-10-Methylenetetrahydrofolate <-> L-Serine + Tetrahydrofolate in the cytosol. 5,10-Methylenetetrahydrofolate:glycine hydroxymethyltransferase (EC 2.1.2.1), encoded by glyA.
- Tetrahydrofolate + S-Aminomethyldihydrolipoylprotein -> NH3 + 5-10-Methylenetetrahydrofolate + Dihydrolipolprotein in the cytosol. S-aminomethyldihydrolipoylprotein:(6S)-tetrahydrofolate aminomethyltransferase (ammonia-forming) (EC 2.1.2.10), encoded by purN.
- H2O + O2 + Sarcosine -> H2O2 + Glycine + Formaldehyde in the cytosol. Sarcosine:oxygen oxidoreductase (demethylating) (EC 1.5.3.1), encoded by solA.
- H2O + O2 + Glycine -> NH3 + H2O2 + Glyoxalate in the cytosol. glycine:oxygen oxidoreductase (deaminating) (EC 1.4.3.19), encoded by thiO.
- Glycine + H+ + Succinyl-CoA -> CoA + CO2 + 5-Aminolevulinate in the cytosol. Succinyl-CoA:glycine C-succinyl-transferase(decarboxylating) (EC 2.3.1.37), no gene assigned.
- ATP + L-Homoserine -> ADP + H+ + O-Phospho-L-homoserine in the cytosol. ATP:L-homoserine O-phosphotransferase (EC 2.7.1.39), encoded by thrB.
- H2O + O-Phospho-L-homoserine -> Phosphate + L-Threonine in the cytosol. O-phospho-L-homoserine phosphate-lyase (adding water;L-threonine-forming) (EC 4.2.3.1), encoded by thrC.
- L-Threonine -> NH3 + 2-Oxobutyrate in the cytosol. L-threonine ammonia-lyase (2-oxobutanoate-forming) (EC 4.3.1.19), encoded by ilvA.
- 2-Oxoglutarate + phosphoserine <-> L-Glutamate + 3-Phosphonooxypyruvate in the cytosol. 3-Phosphoserine:2-oxoglutarate aminotransferase (EC 2.6.1.52), encoded by serC.
- NAD + 3-Phosphoglycerate <-> NADH + H+ + 3-Phosphonooxypyruvate in the cytosol. 3-Phospho-D-glycerate:NAD+ 2-oxidoreductase (EC 1.1.1.95), encoded by serA.
- NAD + Choline <-> NADH + H+ + Betaine aldehyde in the cytosol. choline dehydrogenase (EC 1.1.1.1), encoded by fudC or adhP.
- H2O + 3-Phosphoglycerate -> Phosphate + Glycerate in the cytosol. D-Glycerate-3-phosphate phosphohydrolase (EC 3.1.3.38), encoded by CEY17_RS07590.
- ATP + Glycerate -> ADP + H+ + 3-Phosphoglycerate in the cytosol. ATP:(R)-glycerate 3-phosphotransferase (EC 2.7.1.31), encoded by CEY17_RS08970 or CEY17_RS10205 or CEY17_RS04935.

Genes: CEY17_RS08780, CEY17_RS11335, thiO, CEY17_RS01500, serB, solA, glyA, ilvA, thrC, CEY17_RS07590, serA, CEY17_RS08970, CEY17_RS10205, CEY17_RS04935, thrB, CEY17_RS06455, CEY17_RS01505, serC, purN, fudC, adhP